888727.210 (emmamglass/PATHGENN): Porphyrin and chlorophyll metabolism
Organism: Eubacterium sulci ATCC 35585
38 reactions and 38 genes.
The model file names no subsystems; reactions are grouped by the subsystem or pathway that their identifiers have in BiGG, VMH, KEGG or MetaCyc, so a group may be only a fragment of its pathway.
The model names genes by KEGG entries, such as mka:MK0192. These are probably homologs, not this organism's own genes.

reaction | equation | compartment | EC | gene rule | PMID
rxn38539_c: Magnesium-protoporphyrin IX chelatase | Mg + Protoporphyrin + H2O + ATP ⇌ Mg-protoporphyrin IX + ADP + Phosphate + 3 H+ | cytosol | 6.6.1.1 | mka:MK0192 or abri:DFR85_08545 | -
rxn03513_c: S-Adenosyl-L-methionine:precorrin-3B C17-methyltransferase | Precorrin 3B + S-Adenosyl-L-methionine ⇌ Precorrin 4 + S-Adenosyl-homocysteine + 2 H+ | cytosol | 2.1.1.131 | euu:ADJ67_00080 | -
rxn04047_c: precorrin-3B C17-methyltransferase | Cobalt-precorrin 3 + S-Adenosyl-L-methionine ⇌ Cobalt-precorrin 4 + S-Adenosyl-homocysteine + H+ | cytosol | 2.1.1.131 | euu:ADJ67_00080 | -
rxn07587_c: S-Adenosyl-L-Methionine:Cobalt-Precorrin-5B (C1)-Methyltransferase | Cobalt-precorrin 5B + S-Adenosyl-L-methionine ⇌ Cobalt-precorrin 6 + S-Adenosyl-homocysteine + H+ | cytosol | 2.1.1.195 | shi:Shel_21220 or fpr:FP2_02770 or fpra:CG447_11805 or euu:ADJ67_00095 or pth:PTH_0951 | -
rxn03491_c: S-Adenosyl-L-Methionine:1-Precorrin-6Y C5,15-Methyltransferase (C-12-Decarboxylating) | Precorrin 6B + 2 S-Adenosyl-L-methionine ⇌ Precorrin 8 + CO2 + 2 S-Adenosyl-homocysteine + 2 H+ | cytosol | 2.1.1.132 | euu:ADJ67_00070 | -
rxn02775_c: S-Adenosyl-L-methionine:precorrin-4 C20-methyltransferase | S-Adenosyl-L-methionine + Precorrin 2 ⇌ Precorrin 3A + S-Adenosyl-homocysteine + H+ | cytosol | 2.1.1.130 | euu:ADJ67_00415 | -
rxn14270_c: S-adenosyl-L-methionine:cobalt-factor-II C20-methyltransferase | S-Adenosyl-L-methionine + Cobalt-precorrin 2 ⇌ Cobalt-factor III + S-Adenosyl-homocysteine + H+ | cytosol | 2.1.1.151 | euu:ADJ67_00415 | -
rxn03514_c: S-adenosyl-L-methionine:precorrin-4 C11 methyltransferase | S-Adenosyl-L-methionine + Precorrin 4 ⇌ Precorrin 5 + S-Adenosyl-homocysteine + H+ | cytosol | 2.1.1.133 | euu:ADJ67_00090 | -
rxn30072_c: Precorrin-4 C11-Methyltransferase | S-Adenosyl-L-methionine + Cobalt-precorrin 4 ⇌ Cobalt-precorrin 5 + S-Adenosyl-homocysteine | cytosol | 2.1.1.133 | euu:ADJ67_00090 | -
rxn35413_c: Uroporphyrinogen Methyltransferase | 2 S-Adenosyl-L-methionine + UroporphyrinogenIII ⇌ 2 S-Adenosyl-homocysteine + H+ + Precorrin 2 | cytosol | 2.1.1.107 | euu:ADJ67_00420 | -
rxn02774_c: S-Adenosyl-L-methionine:uroporphyrin-III C-methyltransferase | NAD + Precorrin 2 ⇌ NADH + 2 H+ + Sirohydrochlorin | cytosol | 1.3.1.76 | euu:ADJ67_00430 | -
rxn28987_c: Sirohydrochlorin Ferrochelatase | Sirohydrochlorin + Fe2+ ⇌ Siroheme + 2 H+ | cytosol | 4.99.1.4 | euu:ADJ67_00430 | -
rxn37661_c: Anaerobic Cobalt Chelatase | Co2+ + Sirohydrochlorin ⇌ Cobalt-precorrin 2 + 2 H+ | cytosol | 4.99.1.3 | pxv:FXF36_14225 or euu:ADJ67_00105 or kal:KALB_1452 or euu:ADJ67_00395 | -
rxn30256_c: Cobalt-Precorrin5A Hydrolase | H2O + Cobalt-precorrin 5 ⇌ H+ + Acetaldehyde + Cobalt-precorrin 5B | cytosol | 3.7.1.12 | euu:ADJ67_00085 | -
rxn03512_c: Precorrin 8X 11,12-methylmutase | 3 H+ + Precorrin 8 ⇌ Hydrogenobyrinate | cytosol | 5.4.1.2, 5.4.99.61 | euu:ADJ67_00045 | -
rxn06887_c: rxn06887 | 2 H2O + 2 ATP + 2 L-Glutamine + Hydrogenobyrinate ⇌ Hydrogenobyrinate diamide + 2 ADP + 2 Phosphate + 2 L-Glutamate + 2 H+ | cytosol | 6.3.5.9 | euu:ADJ67_00065 | -
rxn03540_c: adenosylcobyric acid synthase (glutamine-hydrolysing) | Adenosyl cobyrinate diamide + 4 H2O + 4 ATP + 4 L-Glutamine ⇌ Adenosylcobyric acid + 4 ADP + 4 Phosphate + 4 L-Glutamate + 4 H+ | cytosol | 6.3.5.10 | euu:ADJ67_00050 | -
rxn06979_c: Cobyrinate:L-Glutamine Amido-Ligase (Adp-Forming) | 2 H2O + 2 ATP + 2 L-Glutamine + Cobyrinate ⇌ Cob(II)yrinate diamide + 2 ADP + 2 Phosphate + 2 L-Glutamate + 2 H+ | cytosol | 6.3.5.11 | euu:ADJ67_00065 | -
rxn24142_c: Adenosylcobinamide-Phosphate Synthase | (R)-1-Aminopropan-2-yl phosphate + Adenosylcobyric acid + ATP ⇌ Adenosyl cobinamide phosphate + ADP + Phosphate + H+ | cytosol | 6.3.1.10 | euu:ADJ67_00060 | -
rxn04413_c: rxn04413 | GTP + Adenosyl cobinamide ⇌ GDP + H+ + Adenosyl cobinamide phosphate | cytosol | 2.7.1.156 | euu:ADJ67_00890 or euu:ADJ67_00900 | -
rxn03537_c: Adenosyl cobinamide phosphate guanyltransferase | GTP + Adenosyl cobinamide phosphate ⇌ Adenosylcobinamide-GDP + PPi | cytosol | 2.7.7.62 | euu:ADJ67_00890 or euu:ADJ67_00900 | -
rxn19322_c: Cobs | Adenosylcobinamide-GDP + alpha-Ribazole ⇌ Calomide + H+ + GMP | cytosol | 2.7.8.26 | euu:ADJ67_00895 | -
rxn08194_c: Atp:Cob(I)Alamin Co-Beta-Adenosyltransferase | Cbl + ATP ⇌ Calomide + Triphosphate | cytosol | 2.5.1.17 | euu:ADJ67_00440 | -
rxn05029_c: ATP:cobinamide Cobeta-adenosyltransferase | Cobinamide + ATP ⇌ Triphosphate + Adenosyl cobinamide | cytosol | 2.5.1.17 | euu:ADJ67_00440 | -
rxn03535_c: ATP:cob(I)yrinic acid-a,c-diamide Cobeta-adenosyltransferase | Cob(I)yrinate diamide + ATP ⇌ Adenosyl cobyrinate diamide + Triphosphate | cytosol | 2.5.1.17 | euu:ADJ67_00440 | -
rxn05054_c: adenosylcobyric acid:(R)-1-aminopropan-2-ol ligase (ADP-forming) | 1-Aminopropan-2-ol + ATP + Adenosylcobyric acid ⇌ Adenosyl cobinamide + ADP + Phosphate + H+ | cytosol | 6.3.1.10 | euu:ADJ67_00060 | -
rxn03536_c: Adenosyl cobinamide kinase | Adenosyl cobinamide + ATP ⇌ Adenosyl cobinamide phosphate + ADP + H+ | cytosol | 2.7.1.156 | euu:ADJ67_00890 or euu:ADJ67_00900 | -
rxn04050_c: precorrin-6A reductase | NADPH + 2 H+ + Cobalt-precorrin 6 ⇌ Cobalt-precorrin 6B + NADP | cytosol | 1.3.1.54 | euu:ADJ67_00075 | -
rxn32318_c: Coproporphyrinogen-Iii:S-Adenosyl-L-Methionine Oxidoreductase(Decarboxylating) | CoproporphyrinogenIII + 2 S-Adenosyl-L-methionine ⇌ ProtoporphyrinogenIX + 2 5'-Deoxyadenosine + 2 CO2 + 2 L-Methionine | cytosol | 1.3.98.3, 1.3.99.22 | ccu:Ccur_07700 or gfo:GFO_0071 or euu:ADJ67_02905 or ruj:E5Z56_09225 | -
rxn03492_c: precorrin-6Y:NADP+ oxidoreductase | NADP + Precorrin 6B ⇌ Precorrin 6A + NADPH + H+ | cytosol | 1.3.1.54 | euu:ADJ67_00075 | -
rxn38087_c: CobT | Dimethylbenzimidazole + Nicotinate ribonucleotide ⇌ Niacin + H+ + alpha-Ribazole 5'-phosphate | cytosol | 2.4.2.21 | euu:ADJ67_00885 | -
rxn03150_c: alpha-ribazole 5-phosphate phosphatase | alpha-Ribazole 5'-phosphate + H2O → alpha-Ribazole + Phosphate | cytosol | 3.1.3.73 | euu:ADJ67_00905 or thep:DYI95_010310 | -
rxn04052_c: precorrin-8X methylmutase | Cobalt-precorrin 8 ⇌ Cobyrinate + H+ | cytosol | 5.4.1.2, 5.4.99.60 | euu:ADJ67_00045 | -
rxn31826_c: Ferroxidase, Iron Ii:Oxygen Oxidoreductase | O2 + 4 H+ + 4 Fe2+ ⇌ 4 fe3 + 2 H2O | cytosol | 1.16.3.1 | bsol:FSW04_14200 | -
rxn30743_c: (4-[2-carboxyethyl]-3-[carboxymethyl]pyrrol-2-yl)methyltransferase (hydrolysing) | 4 Porphobilinogen + H2O → 4 NH3 + Hydroxymethylbilane | cytosol | 2.5.1.61, 4.3.1.8 | afn:Acfer_0302 | -
rxn31104_c: Hydroxymethylbilane hydro-lyase(cyclizing) | Hydroxymethylbilane ⇌ UroporphyrinogenIII + H2O | cytosol | 4.2.1.75 | euu:ADJ67_00420 | -
rxn04160_c: Atp-Dependent Ferredoxin:Protochlorophyllide-A 7,8-Oxidoreductase | Protochlorophyllide + H2O + ATP + H+ ⇌ Chlorophyllide + ADP + Phosphate | cytosol | 1.18.-.-, 1.3.7.7 | plt:Plut_0217 | -
rxn04385_c: L-threonine-O-3-phosphate carboxy-lyase | L-Threonine phosphate + H+ → CO2 + (R)-1-Aminopropan-2-yl phosphate | cytosol | 4.1.1.81 | euu:ADJ67_00055 | -

Genes: euu:ADJ67_00060, euu:ADJ67_00905, thep:DYI95_010310, mka:MK0192, abri:DFR85_08545, euu:ADJ67_00430, euu:ADJ67_00080, shi:Shel_21220, fpr:FP2_02770, fpra:CG447_11805, euu:ADJ67_00095, pth:PTH_0951, pxv:FXF36_14225, euu:ADJ67_00105, kal:KALB_1452, euu:ADJ67_00395, euu:ADJ67_00050, euu:ADJ67_00895, ccu:Ccur_07700, gfo:GFO_0071, euu:ADJ67_02905, ruj:E5Z56_09225, euu:ADJ67_00070, euu:ADJ67_00415, euu:ADJ67_00075, euu:ADJ67_00890, euu:ADJ67_00900, euu:ADJ67_00885, euu:ADJ67_00045, euu:ADJ67_00440, bsol:FSW04_14200, euu:ADJ67_00090, euu:ADJ67_00065, euu:ADJ67_00420, euu:ADJ67_00085, afn:Acfer_0302, plt:Plut_0217, euu:ADJ67_00055